One subsystem of model_modified (SysBioChalmers/EnzymeConstrained_humanModels), a genome-scale metabolic model of Homo sapiens: 28 reactions and 24 genes.

- PI pool + UDP-N-acetylglucosamine -> H+ + N-acetyl-D-glucosaminylphosphatidylinositol + UDP in the cytosol. HMR_8379 (EC 2.4.1.198), encoded by (PIGQ and PIGH and PIGC and PIGA) or HERC3 or PYURF or PIGP.
- H2O + N-acetyl-D-glucosaminylphosphatidylinositol -> 6-(alpha-D-glucosaminyl)-1-phosphatidyl-1D-myo-inositol + acetate in the cytosol. HMR_8380 (EC 3.5.1.89), encoded by PIGL.
- PI pool + UDP-N-acetylglucosamine -> H+ + N-acetyl-D-glucosaminylphosphatidylinositol + UDP in the endoplasmic reticulum. HMR_7185 (EC 2.4.1.198), encoded by (PIGQ and PIGH and PIGC and PIGA) or HERC3 or PYURF or PIGP.
- H2O + N-acetyl-D-glucosaminylphosphatidylinositol -> 6-(alpha-D-glucosaminyl)-1-phosphatidyl-1D-myo-inositol + acetate in the endoplasmic reticulum. HMR_7186 (EC 3.5.1.89), encoded by PIGL.
- 6-(alpha-D-glucosaminyl)-1-phosphatidyl-1D-myo-inositol + palmitoyl-CoA -> CoA + glucosaminyl-acylphosphatidylinositol in the endoplasmic reticulum. HMR_7187 (EC 2.3.-.-), encoded by PIGW.
- dolichyl-phosphate-D-mannose + glucosaminyl-acylphosphatidylinositol -> dolichyl-phosphate + mgacpail heparan sulfate in the endoplasmic reticulum. HMR_8383 (EC 2.4.1.-), encoded by PIGM and PIGX.
- dolichyl-phosphate-D-mannose + mgacpail heparan sulfate -> dolichyl-phosphate + m2gacpail heparan sulfate in the endoplasmic reticulum. HMR_8384 (EC 2.4.1.-), encoded by PIGV.
- dolichyl-phosphate-D-mannose + m2gacpail heparan sulfate -> dolichyl-phosphate + m3gacpail heparan sulfate in the endoplasmic reticulum. HMR_8385 (EC 2.4.1.-), encoded by PIGB.
- m3gacpail heparan sulfate + PE-LD pool -> 1,2-diacylglycerol-LD-PE pool + em3gacpail heparan sulfate in the endoplasmic reticulum. HMR_8393, encoded by PIGF or PIGO or PIGG.
- em3gacpail heparan sulfate + PE-LD pool -> 1,2-diacylglycerol-LD-PE pool + emem2gacpail heparan sulfate in the endoplasmic reticulum. HMR 8395, encoded by PIGF or PIGG.
- emem2gacpail heparan sulfate + PE-LD pool -> 1,2-diacylglycerol-LD-PE pool + gpi heparan sulfate in the endoplasmic reticulum. HMR 8399 (EC 2.7.-.-), encoded by PIGN.
- glycophosphatidylinositol-(GPI)-anchored-protein-precursor + gpi heparan sulfate -> gpi_prot heparan sulfate + gpi_sig in the endoplasmic reticulum. HMR_8404, encoded by PIGS and PIGU and PIGT and PIGK and GPAA1.
- gpi_prot heparan sulfate + H2O -> dgpi_prot heparan sulfate + H+ + palmitate in the endoplasmic reticulum. HMR_8405 (EC 3.1.-.-), encoded by PGAP1.
- em3gacpail heparan sulfate + PE-LD pool -> 1,2-diacylglycerol-LD-PE pool + em2emgacpail heparan sulfate in the endoplasmic reticulum. HMR 8397 (EC 2.7.-.-), encoded by PIGN.
- dolichyl-phosphate-D-mannose + em2emgacpail heparan sulfate -> dolichyl-phosphate + mem2emgacpail heparan sulfate in the endoplasmic reticulum. HMR_8390 (EC 2.4.1.-), encoded by PIGZ.
- glycophosphatidylinositol-(GPI)-anchored-protein-precursor + mem2emgacpail heparan sulfate -> gpi_sig + mem2emgacpail_prot heparan sulfate in the endoplasmic reticulum. HMR_8407, encoded by PIGS and PIGU and PIGT and PIGK and GPAA1.
- em2emgacpail heparan sulfate + PE-LD pool -> 1,2-diacylglycerol-LD-PE pool + gpi heparan sulfate in the endoplasmic reticulum. HMR_8398, encoded by PIGF or PIGG.
- em2emgacpail heparan sulfate + glycophosphatidylinositol-(GPI)-anchored-protein-precursor -> em2emgacpail_prot heparan sulfate + gpi_sig in the endoplasmic reticulum. HMR_8402, encoded by PIGS and PIGU and PIGT and PIGK and GPAA1.
- em2emgacpail_prot heparan sulfate + H2O -> dem2emgacpail_prot heparan sulfate + H+ + palmitate in the endoplasmic reticulum. HMR_8403 (EC 3.1.-.-), encoded by PGAP1.
- m3gacpail heparan sulfate + PE-LD pool -> 1,2-diacylglycerol-LD-PE pool + m2emgacpail heparan sulfate in the endoplasmic reticulum. HMR_8394 (EC 2.7.-.-), encoded by PIGN.
- dolichyl-phosphate-D-mannose + m2emgacpail heparan sulfate -> dolichyl-phosphate + m3emgacpail heparan sulfate in the endoplasmic reticulum. HMR_8389 (EC 2.4.1.-), encoded by PIGZ.
- m3emgacpail heparan sulfate + PE-LD pool -> 1,2-diacylglycerol-LD-PE pool + mem2emgacpail heparan sulfate in the endoplasmic reticulum. HMR_8401, encoded by PIGF or PIGO or PIGG.
- m2emgacpail heparan sulfate + PE-LD pool -> 1,2-diacylglycerol-LD-PE pool + em2emgacpail heparan sulfate in the endoplasmic reticulum. HMR_8396, encoded by PIGF or PIGO or PIGG.
- glycophosphatidylinositol-(GPI)-anchored-protein-precursor + m3gacpail heparan sulfate -> gpi_sig + m3gacpail_prot heparan sulfate in the endoplasmic reticulum. HMR_8406, encoded by PIGS and PIGU and PIGT and PIGK and GPAA1.
- m2gacpail heparan sulfate + PE-LD pool -> 1,2-diacylglycerol-LD-PE pool + memgacpail heparan sulfate in the endoplasmic reticulum. HMR_8392 (EC 2.7.-.-), encoded by PIGN.
- dolichyl-phosphate-D-mannose + memgacpail heparan sulfate -> dolichyl-phosphate + m2emgacpail heparan sulfate in the endoplasmic reticulum. HMR_8388 (EC 2.4.1.-), encoded by PIGB.
- mgacpail heparan sulfate + PE-LD pool -> 1,2-diacylglycerol-LD-PE pool + emgacpail heparan sulfate in the endoplasmic reticulum. HMR_8391 (EC 2.7.-.-), encoded by PIGN.
- dolichyl-phosphate-D-mannose + emgacpail heparan sulfate -> dolichyl-phosphate + memgacpail heparan sulfate in the endoplasmic reticulum. HMR_8387 (EC 2.4.1.-), encoded by PIGV.

Subsystem: Glycosylphosphatidylinositol (GPI)-anchor biosynthesis